One subsystem of gapfilled_cpd00015_c0 (C-CoMP-STC/GEM-mit1002), a genome-scale metabolic model of an organism or community that the file does not name: 10 reactions and 7 genes.
The model file names no subsystems; reactions are grouped by the subsystem or pathway that their identifiers have in BiGG, VMH, KEGG or MetaCyc, so a group may be only a fragment of its pathway.

reaction | equation | compartment | EC | gene rule | PMID
rxn41452_c0 | S-Adenosyl-L-methionine + Malonyl-acyl-carrierprotein- <=> S-Adenosyl-homocysteine + Malonyl-acp-methyl-ester | cytosol | 2.1.1.197 | 1337 | -
3-oxo-glutaryl-[acp] methyl ester synthase | Malonyl-acyl-carrierprotein- + Malonyl-acp-methyl-ester <=> CO2 + ACP + 3-Ketoglutaryl-ACP-methyl-ester | cytosol | - | 2453 or 1666 | -
3-oxo-glutaryl-[acp] methyl ester reductase | NADPH + H+ + 3-Ketoglutaryl-ACP-methyl-ester <=> NADP + 3-Hydroxyglutaryl-ACP-methyl-ester | cytosol | 1.1.1.100 | 1664 | -
RXN-11477 | 3-Hydroxyglutaryl-ACP-methyl-ester => H2O + Enoylglutaryl-ACP-methyl-esters | cytosol | 4.2.1.59 | 988 | -
RXN-11478 | NADPH + H+ + Enoylglutaryl-ACP-methyl-esters <=> NADP + Glutaryl-ACP-methyl-esters | cytosol | 1.3.1.10 | 3377 | -
RXN-11479 | Malonyl-acyl-carrierprotein- + Glutaryl-ACP-methyl-esters => CO2 + ACP + 3-Ketopimeloyl-ACP-methyl-esters | cytosol | 2.3.1.41 | 2453 | -
3-oxo-pimeloyl-[acp] methyl ester reductase | NADPH + H+ + 3-Ketopimeloyl-ACP-methyl-esters <=> NADP + 3-hydroxypimeloyl-ACP-methyl-esters | cytosol | 1.1.1.100 | 1664 | -
RXN-11481 | 3-hydroxypimeloyl-ACP-methyl-esters => H2O + Enoylpimeloyl-ACP-methyl-esters | cytosol | 4.2.1.59 | 988 | -
RXN-11482 | NADPH + H+ + Enoylpimeloyl-ACP-methyl-esters <=> NADP + O-[S-(6-methoxycarbonylhexanoyl)pantetheine-4'-phosphoryl]-L-serine(1-) residue | cytosol | 1.3.1.10 | 3377 | -
biotin synthase | 2 S-Adenosyl-L-methionine + L-Cysteine + Dethiobiotin => L-Alanine + 2 L-Methionine + BIOT + 2 5'-Deoxyadenosine | cytosol | 2.8.1.6 | 1335 | -

Genes: 1664, 3377, 988, 2453, 1666, 1337, 1335

Subsystem: biotin biosynthesis I